# Valine, leucine and isoleucine degradation - Psychrobacillus sp. L4
KEGG pathway psyu00280
Organism: Psychrobacillus sp. L4
Projected from a reference pathway through KEGG orthologs, so not all of it need apply to this organism.
Only part of this genome's gene assignments is listed here.
Class: Metabolism > Amino acid metabolism

[Reactions]
- Enzyme N6-(dihydrolipoyl)lysine => Enzyme N6-(lipoyl)lysine. Enzyme N6-(dihydrolipoyl)lysine + NAD+ <=> Enzyme N6-(lipoyl)lysine + NADH + H+ (R07618, EC 1.8.1.4). Catalysed by dihydrolipoyl dehydrogenase: lpdA (ACEPXG_10265).
- (R)-Methylmalonyl-CoA <=> Succinyl-CoA (R00833, EC 5.4.99.2). Catalysed by methylmalonyl-CoA mutase: scpA (ACEPXG_10125).
